Reactions with no subsystem in Chlamydomonas reinhardtii
Subsystem of Chlamydomonas_reinhardtii_SEED_model (Fxe/biomodels), a genome-scale metabolic model of Chlamydomonas reinhardtii. It holds 42 reactions and 54 genes.

- Glyoxalate + L-Methionine <-> Glycine + 4-methylthio 2-oxobutyrate in the cytosol_0. L-Methionine:glyoxylate aminotransferase (EC 2.6.1.73), encoded by unknown gene.
- 0.0001 5-10-Methylenetetrahydrofolate [cytosol_0] + 0.000543 S-Adenosyl-L-methionine [cytosol_0] + 0.049 L-Tyrosine [cytosol_0] + 0.038 L-Histidine [cytosol_0] + 0.026 dGTP [cytosol_0] + 0.2271 FRUCTOSE [cytosol_0] + 0.161 L-Alanine [cytosol_0] + 0.056 L-Asparagine [cytosol_0] + 0.0001 FMN [cytosol_0] + 0.0001 NADPH [cytosol_0] + 0.0757 Oxaloacetate [cytosol_0] + 0.096 L-Lysine [cytosol_0] + 30.027 ATP [cytosol_0] + 0.03 dATP [cytosol_0] + 0.096 L-Threonine [cytosol_0] + 0.127 L-Valine [cytosol_0] + 0.0377 beta-D-Ribofuranose [cytosol_0] + 0.0001 5-10-Methenyltetrahydrofolate [cytosol_0] + 0.0001 Tetrahydrofolate [cytosol_0] + 0.13 Glycerol-3-phosphate [cytosol_0] + 0.307 K+ [cytosol_0] + 0.0001 BIOT [cytosol_0] + 1.59 ALPHA-D-GLUCOSE [cytosol_0] + 0.000975 Phytonadiol [stroma_0] + 0.00013 NADP [cytosol_0] + 0.029 L-Cysteine [cytosol_0] + 0.098 L-Aspartate [cytosol_0] + 0.55 4-Coumarate [cytosol_0] + 0.000155 Plastoquinol-9 [cytosol_0] + 0.00015 NADH [cytosol_0] + 0.013 Citrate [cytosol_0] + 0.026 GTP [cytosol_0] + 0.1 L-Serine [cytosol_0] + 0.000136 CoA [cytosol_0] + 0.21 Cl- [cytosol_0] + 0.766 UDP-xylose [cytosol_0] + 0.0001 2,3-dimethoxy-5-methyl-6-[(2E,6E,10E,14E,18E,22E,26E,30E)-3,7,11,15,19,23,27,31,35-nonamethylhexatriaconta-2,6,10,14,18,22,26,30,34-nonaen-1-yl]benzene-1,4-diol [cytosol_0] + 0.074 L-Phenylalanine [cytosol_0] + 0.024 L-Tryptophan [cytosol_0] + 0.0003 NAD [cytosol_0] + 0.011 ocdca [cytosol_0] + 0.0001 TPP [cytosol_0] + 0.329 Palmitate [cytosol_0] + 0.037 L-Malate [cytosol_0] + 0.026 dCTP [cytosol_0] + 0.0001 Pyridoxal phosphate [cytosol_0] + 0.11 L-Arginine [cytosol_0] + 0.076 Ferulate [cytosol_0] + 0.0001 5-Methyltetrahydrofolate [cytosol_0] + 0.03 TTP [cytosol_0] + 0.027 UTP [cytosol_0] + 0.015 Oleate [cytosol_0] + 0.13 L-Glutamate [cytosol_0] + 0.026 CTP [cytosol_0] + 0.049 L-Methionine [cytosol_0] + 0.083 L-Isoleucine [cytosol_0] + 0.0001 5-Formyltetrahydrofolate [cytosol_0] + 30 H2O [cytosol_0] + 0.039 L-Lactate [cytosol_0] + 0.0001 10-Formyltetrahydrofolate [cytosol_0] + 0.0001 FAD [cytosol_0] + 0.096 L-Proline [cytosol_0] + 0.071 L-Glutamine [cytosol_0] + 0.086 cis-Aconitate [cytosol_0] + 0.172 L-Leucine [cytosol_0] + 0.15 Glycine [cytosol_0] + 0.001 Phosphopantetheine [cytosol_0] -> Biomass [cytosol_0] + 30 ADP [cytosol_0] + 0.218 PPi [cytosol_0] + 0.766 UDP [cytosol_0] + 30 Phosphate [cytosol_0] + 30 H+ [cytosol_0]. Plant Leaf Core auto biomass, no gene assigned.
- 0.00013 NADP [cytosol_0] + 0.000975 Phytonadiol [stroma_0] + 0.029 L-Cysteine [cytosol_0] + 0.000155 Plastoquinol-9 [cytosol_0] + 0.55 4-Coumarate [cytosol_0] + 0.098 L-Aspartate [cytosol_0] + 0.127 L-Valine [cytosol_0] + 0.03 dATP [cytosol_0] + 0.096 L-Threonine [cytosol_0] + 0.096 L-Lysine [cytosol_0] + 30.027 ATP [cytosol_0] + 0.307 K+ [cytosol_0] + 0.0001 Tetrahydrofolate [cytosol_0] + 0.13 Glycerol-3-phosphate [cytosol_0] + 0.0377 beta-D-Ribofuranose [cytosol_0] + 0.0001 5-10-Methenyltetrahydrofolate [cytosol_0] + 1.59 ALPHA-D-GLUCOSE [cytosol_0] + 0.0001 BIOT [cytosol_0] + 0.0757 Oxaloacetate [cytosol_0] + 0.0001 NADPH [cytosol_0] + 0.0001 FMN [cytosol_0] + 0.00033 Vitamin E [cytosol_0] + 0.0001 5-10-Methylenetetrahydrofolate [cytosol_0] + 0.049 L-Tyrosine [cytosol_0] + 0.000543 S-Adenosyl-L-methionine [cytosol_0] + 0.038 L-Histidine [cytosol_0] + 0.056 L-Asparagine [cytosol_0] + 0.2271 FRUCTOSE [cytosol_0] + 0.161 L-Alanine [cytosol_0] + 0.026 dGTP [cytosol_0] + 0.0001 FAD [cytosol_0] + 0.071 L-Glutamine [cytosol_0] + 0.096 L-Proline [cytosol_0] + 0.172 L-Leucine [cytosol_0] + 0.086 cis-Aconitate [cytosol_0] + 0.15 Glycine [cytosol_0] + 0.001 Phosphopantetheine [cytosol_0] + 0.03 TTP [cytosol_0] + 0.0001 5-Methyltetrahydrofolate [cytosol_0] + 0.015 Oleate [cytosol_0] + 0.13 L-Glutamate [cytosol_0] + 0.027 UTP [cytosol_0] + 0.026 CTP [cytosol_0] + 0.0001 10-Formyltetrahydrofolate [cytosol_0] + 0.039 L-Lactate [cytosol_0] + 30 H2O [cytosol_0] + 0.0001 5-Formyltetrahydrofolate [cytosol_0] + 0.083 L-Isoleucine [cytosol_0] + 0.049 L-Methionine [cytosol_0] + 0.011 ocdca [cytosol_0] + 0.024 L-Tryptophan [cytosol_0] + 0.0003 NAD [cytosol_0] + 0.074 L-Phenylalanine [cytosol_0] + 0.0001 TPP [cytosol_0] + 0.329 Palmitate [cytosol_0] + 0.037 L-Malate [cytosol_0] + 0.076 Ferulate [cytosol_0] + 0.11 L-Arginine [cytosol_0] + 0.026 dCTP [cytosol_0] + 0.0001 Pyridoxal phosphate [cytosol_0] + 0.013 Citrate [cytosol_0] + 0.00015 NADH [cytosol_0] + 0.026 GTP [cytosol_0] + 0.0066 L-Ascorbate [cytosol_0] + 0.766 UDP-xylose [cytosol_0] + 0.21 Cl- [cytosol_0] + 0.000136 CoA [cytosol_0] + 0.0026 beta-Carotene [cytosol_0] + 0.1 L-Serine [cytosol_0] + 0.0001 2,3-dimethoxy-5-methyl-6-[(2E,6E,10E,14E,18E,22E,26E,30E)-3,7,11,15,19,23,27,31,35-nonamethylhexatriaconta-2,6,10,14,18,22,26,30,34-nonaen-1-yl]benzene-1,4-diol [cytosol_0] -> 30 Phosphate [cytosol_0] + 0.218 PPi [cytosol_0] + 0.766 UDP [cytosol_0] + Biomass [cytosol_0] + 30 ADP [cytosol_0] + 30 H+ [cytosol_0]. Plant Leaf auto biomass, no gene assigned.
- Pyruvate + L-Methionine <-> L-Alanine + 4-methylthio 2-oxobutyrate in the cytosol_0. R15-RXN (EC 2.6.1.88), encoded by unknown gene.
- UDP-glucose + Pyridoxol <-> UDP + 5'-O-beta-D-Glucosylpyridoxine in the cytosol_0. UDPglucose:pyridoxine 5'-O-beta-D-glucosyltransferase (EC 2.4.1.160), encoded by unknown gene.
- Isopentenyldiphosphate + pendp -> PPi + H+ + all-trans-Hexaprenyl diphosphate in the stroma_0. PPTT (EC 2.5.1.-, 2.5.1.33), encoded by Cre13.g565650.t1.2 or Cre13.g565650.t1.2_CDS or Cre12.g511700.t1.2_CDS or Cre12.g511700.t1.2.
- Isopentenyldiphosphate + all-trans-Hexaprenyl diphosphate -> PPi + H+ + all-trans-Heptaprenyl diphosphate in the stroma_0. trans-hexaprenyltranstransferase (EC 2.5.1.-, 2.5.1.30), encoded by Cre13.g565650.t1.2_CDS or Cre13.g565650.t1.2 or Cre12.g511700.t1.2_CDS or Cre12.g511700.t1.2.
- Isopentenyldiphosphate + all-trans-Heptaprenyl diphosphate -> PPi + H+ + (2E,6E,10E,14E,18E,22E,26E)-3,7,11,15,19,23,27,31-octamethyldotriaconta-2,6,10,14,18,22,26,30-octaen-1-yl diphosphate in the stroma_0. OPPSYN-RXN (EC 2.5.1.-), encoded by Cre13.g565650.t1.2_CDS or Cre13.g565650.t1.2 or Cre12.g511700.t1.2 or Cre12.g511700.t1.2_CDS.
- Isopentenyldiphosphate + (2E,6E,10E,14E,18E,22E,26E)-3,7,11,15,19,23,27,31-octamethyldotriaconta-2,6,10,14,18,22,26,30-octaen-1-yl diphosphate -> PPi + H+ + Solanesyl diphosphate in the stroma_0. (E)-octaprenyl-diphosphate:isopentenyl-diphosphate (EC 2.5.1.-, 2.5.1.84, 2.5.1.85), encoded by Cre12.g511700.t1.2_CDS or Cre12.g511700.t1.2 or Cre13.g565650.t1.2 or Cre13.g565650.t1.2_CDS.
- Isopentenyldiphosphate + Solanesyl diphosphate -> PPi + H+ + all trans Decaprenyl diphosphate in the stroma_0. (E)-nonaprenyl-diphosphate:isopentenyl-diphosphatenonaprenyltranstransferase (EC 2.5.1.-), encoded by Cre13.g565650.t1.2_CDS or Cre13.g565650.t1.2 or Cre12.g511700.t1.2_CDS or Cre12.g511700.t1.2.
- Isopentenyldiphosphate + pendp -> PPi + H+ + all-trans-Hexaprenyl diphosphate in the mitochondria_0. PPTT (EC 2.5.1.-, 2.5.1.33), encoded by Cre13.g565650.t1.2 or Cre13.g565650.t1.2_CDS or Cre12.g511700.t1.2_CDS or Cre12.g511700.t1.2.
- Isopentenyldiphosphate + all-trans-Hexaprenyl diphosphate -> PPi + H+ + all-trans-Heptaprenyl diphosphate in the mitochondria_0. trans-hexaprenyltranstransferase (EC 2.5.1.-, 2.5.1.30), encoded by Cre12.g511700.t1.2_CDS or Cre12.g511700.t1.2 or Cre13.g565650.t1.2_CDS or Cre13.g565650.t1.2.
- Isopentenyldiphosphate + all-trans-Heptaprenyl diphosphate -> PPi + H+ + (2E,6E,10E,14E,18E,22E,26E)-3,7,11,15,19,23,27,31-octamethyldotriaconta-2,6,10,14,18,22,26,30-octaen-1-yl diphosphate in the mitochondria_0. OPPSYN-RXN (EC 2.5.1.-), encoded by Cre13.g565650.t1.2 or Cre13.g565650.t1.2_CDS or Cre12.g511700.t1.2 or Cre12.g511700.t1.2_CDS.
- Isopentenyldiphosphate + (2E,6E,10E,14E,18E,22E,26E)-3,7,11,15,19,23,27,31-octamethyldotriaconta-2,6,10,14,18,22,26,30-octaen-1-yl diphosphate -> PPi + H+ + Solanesyl diphosphate in the mitochondria_0. (E)-octaprenyl-diphosphate:isopentenyl-diphosphate (EC 2.5.1.-, 2.5.1.84, 2.5.1.85), encoded by Cre12.g511700.t1.2 or Cre12.g511700.t1.2_CDS or Cre13.g565650.t1.2 or Cre13.g565650.t1.2_CDS.
- Isopentenyldiphosphate + Solanesyl diphosphate -> PPi + H+ + all trans Decaprenyl diphosphate in the mitochondria_0. (E)-nonaprenyl-diphosphate:isopentenyl-diphosphatenonaprenyltranstransferase (EC 2.5.1.-), encoded by Cre12.g511700.t1.2_CDS or Cre12.g511700.t1.2 or Cre13.g565650.t1.2_CDS or Cre13.g565650.t1.2.
- Isopentenyldiphosphate + pendp -> PPi + H+ + all-trans-Hexaprenyl diphosphate in the endoplasmic_Reticulum_0. PPTT (EC 2.5.1.-, 2.5.1.33), encoded by Cre12.g511700.t1.2 or Cre12.g511700.t1.2_CDS or Cre13.g565650.t1.2_CDS or Cre13.g565650.t1.2.
- Isopentenyldiphosphate + all-trans-Hexaprenyl diphosphate -> PPi + H+ + all-trans-Heptaprenyl diphosphate in the endoplasmic_Reticulum_0. trans-hexaprenyltranstransferase (EC 2.5.1.-, 2.5.1.30), encoded by Cre13.g565650.t1.2_CDS or Cre13.g565650.t1.2 or Cre12.g511700.t1.2 or Cre12.g511700.t1.2_CDS.
- Isopentenyldiphosphate + all-trans-Heptaprenyl diphosphate -> PPi + H+ + (2E,6E,10E,14E,18E,22E,26E)-3,7,11,15,19,23,27,31-octamethyldotriaconta-2,6,10,14,18,22,26,30-octaen-1-yl diphosphate in the endoplasmic_Reticulum_0. OPPSYN-RXN (EC 2.5.1.-), encoded by Cre12.g511700.t1.2 or Cre12.g511700.t1.2_CDS or Cre13.g565650.t1.2_CDS or Cre13.g565650.t1.2.
- Isopentenyldiphosphate + (2E,6E,10E,14E,18E,22E,26E)-3,7,11,15,19,23,27,31-octamethyldotriaconta-2,6,10,14,18,22,26,30-octaen-1-yl diphosphate -> PPi + H+ + Solanesyl diphosphate in the endoplasmic_Reticulum_0. (E)-octaprenyl-diphosphate:isopentenyl-diphosphate (EC 2.5.1.-, 2.5.1.84, 2.5.1.85), encoded by Cre13.g565650.t1.2_CDS or Cre13.g565650.t1.2 or Cre12.g511700.t1.2 or Cre12.g511700.t1.2_CDS.
- Isopentenyldiphosphate + Solanesyl diphosphate -> PPi + H+ + all trans Decaprenyl diphosphate in the endoplasmic_Reticulum_0. (E)-nonaprenyl-diphosphate:isopentenyl-diphosphatenonaprenyltranstransferase (EC 2.5.1.-), encoded by Cre13.g565650.t1.2 or Cre13.g565650.t1.2_CDS or Cre12.g511700.t1.2 or Cre12.g511700.t1.2_CDS.
- 2 H2O + 2 H+ + 3 Malonyl-CoA -> 2 O2 + 2 CoA + 2 CO2 + Pimeloyl-CoA in the cytosol_0. Hypothetical enzyme, encoded by unknown gene.
- ATP + CoA + Nervonic acid -> PPi + AMP + Nervonoyl-CoA in the stroma_0. 15-tetracosenoate-CoA ligase (EC 6.2.1.3), encoded by Cre12.g507400.t1.2 or Cre03.g182050.t1.2 or Cre13.g566650.t2.1_CDS or Cre13.g566650.t2.1 or Cre12.g500715.t1.2_CDS or Cre12.g500715.t1.2 or Cre13.g566650.t1.2 or Cre03.g182050.t1.2_CDS or Cre13.g566650.t1.2_CDS or Cre12.g507400.t1.2_CDS.
- ATP + CoA + Nervonic acid -> PPi + AMP + Nervonoyl-CoA in the endoplasmic_Reticulum_0. 15-tetracosenoate-CoA ligase (EC 6.2.1.3), encoded by Cre12.g500715.t1.2 or Cre13.g566650.t1.2_CDS or Cre03.g182050.t1.2_CDS or Cre12.g507400.t1.2_CDS or Cre13.g566650.t1.2 or Cre12.g507400.t1.2 or Cre03.g182050.t1.2 or Cre13.g566650.t2.1_CDS or Cre12.g500715.t1.2_CDS or Cre13.g566650.t2.1.
- ATP + CoA + Nervonic acid -> PPi + AMP + Nervonoyl-CoA in the peroxisome_0. 15-tetracosenoate-CoA ligase (EC 6.2.1.3), encoded by Cre13.g566650.t2.1_CDS or Cre13.g566650.t2.1 or Cre12.g500715.t1.2_CDS or Cre12.g507400.t1.2 or Cre03.g182050.t1.2 or Cre13.g566650.t1.2_CDS or Cre12.g507400.t1.2_CDS or Cre03.g182050.t1.2_CDS or Cre13.g566650.t1.2 or Cre12.g500715.t1.2.
- ATP + NADPH + L-Glutamate + H+ <-> NADP + ADP + Phosphate + L-Glutamate5-semialdehyde in the cytosol_0. PROLINE MULTIc, encoded by Cre03.g146527.t1.1_CDS or Cre17.g705700.t1.2 or Cre17.g705700.t1.2_CDS or Cre17.g705850.t1.2 or Cre03.g146527.t1.1 or Cre17.g705850.t1.2_CDS.
- ATP + NADPH + L-Glutamate + H+ <-> NADP + ADP + Phosphate + L-Glutamate5-semialdehyde in the stroma_0. PROLINE MULTIc d0, encoded by Cre03.g146527.t1.1 or Cre17.g705850.t1.2_CDS or Cre17.g705850.t1.2 or Cre17.g705700.t1.2 or Cre17.g705700.t1.2_CDS or Cre03.g146527.t1.1_CDS.
- 2-Hydroxyethyl-ThPP + Pyruvate-dehydrogenase-lipoate -> TPP + Pyruvate-dehydrogenase-acetylDHlipoyl in the stroma_0. 2-(alpha-hydroxyethyl)-TPP:[dihydrolipoyllysine-residue acetyltransferase]-lipoyllysine acetyltransferase (EC 1.2.4.1), encoded by (Cre07.g337700.t1.1_CDS or Cre02.g099850.t1.1_CDS or Cre07.g337700.t1.1 or Cre02.g099850.t1.1 or Cre07.g337650.t1.2_CDS or Cre07.g337650.t1.2) or (Cre03.g194200.t1.2 or Cre16.g677026.t1.1 or Cre16.g677026.t1.1_CDS or Cre03.g194200.t1.2_CDS).
- 2-Hydroxyethyl-ThPP + Pyruvate-dehydrogenase-lipoate -> TPP + Pyruvate-dehydrogenase-acetylDHlipoyl in the mitochondria_0. 2-(alpha-hydroxyethyl)-TPP:[dihydrolipoyllysine-residue acetyltransferase]-lipoyllysine acetyltransferase (EC 1.2.4.1), encoded by (Cre07.g337700.t1.1 or Cre02.g099850.t1.1_CDS or Cre07.g337700.t1.1_CDS or Cre07.g337650.t1.2_CDS or Cre07.g337650.t1.2 or Cre02.g099850.t1.1) or (Cre03.g194200.t1.2 or Cre16.g677026.t1.1_CDS or Cre03.g194200.t1.2_CDS or Cre16.g677026.t1.1).
- UDP-glucose + H+ + ABEE <-> UDP + p-PAPA-Glc in the cytosol_0. UDP-glucose:4-aminobenzoate acylglucosyltransferase, encoded by unknown gene.
- ATP + CoA + Succinylbenzoate <-> ADP + Phosphate + Succinylbenzoyl-CoA in the stroma_0. RXN-7614 (EC 6.2.1.26), encoded by unknown gene.
- ATP + CoA + Succinylbenzoate <-> ADP + Phosphate + Succinylbenzoyl-CoA in the peroxisome_0. RXN-7614 (EC 6.2.1.26), encoded by unknown gene.
- hn + Oxidized-ferredoxins + Plastocyanin-Reduced -> Oxidized-Plastocyanins + Reduced-ferredoxins in the stroma_0. plastocyanin ferredoxin oxidoreductase light dependent d0 (EC 1.97.1.12), encoded by (Cre05.g238332.t1.1 or Cre05.g238332.t1.1_CDS) or (Cre09.g412100.t1.2_CDS or Cre09.g412100.t1.2) or (Cre10.g420350.t1.2_CDS or Cre10.g420350.t1.2) or (Cre07.g334550.t1.2 or Cre07.g334550.t1.2_CDS) or (Cre05.g233950.t1.2_CDS or Cre05.g233950.t1.2) or (Cre07.g330250.t1.2_CDS or Cre07.g330250.t1.2) or (Cre17.g724300.t1.2_CDS or Cre17.g724300.t1.2) or (Cre12.g486300.t1.2_CDS or Cre12.g486300.t1.2).
- ATP + 2 H+ + Red-Thioredoxin -> H2O + dATP + Ox-Thioredoxin in the cytosol_0. ATPReduct, encoded by (Cre12.g492950.t1.2_CDS or Cre12.g492950.t1.2) or (Cre12.g491050.t1.2 or Cre12.g509400.t1.2 or Cre12.g491050.t1.2_CDS or Cre12.g509400.t1.2_CDS).
- GTP + 2 H+ + Red-Thioredoxin -> H2O + dGTP + Ox-Thioredoxin in the cytosol_0. GTPReduct, encoded by (Cre12.g492950.t1.2_CDS or Cre12.g492950.t1.2) or (Cre12.g509400.t1.2 or Cre12.g491050.t1.2 or Cre12.g509400.t1.2_CDS or Cre12.g491050.t1.2_CDS).
- CTP + 2 H+ + Red-Thioredoxin -> H2O + dCTP + Ox-Thioredoxin in the cytosol_0. CTPReduct, encoded by (Cre12.g492950.t1.2_CDS or Cre12.g492950.t1.2) or (Cre12.g509400.t1.2 or Cre12.g491050.t1.2 or Cre12.g491050.t1.2_CDS or Cre12.g509400.t1.2_CDS).
- UTP + 2 H+ + Red-Thioredoxin -> H2O + dUTP + Ox-Thioredoxin in the cytosol_0. UTPReduct, encoded by (Cre12.g492950.t1.2_CDS or Cre12.g492950.t1.2) or (Cre12.g491050.t1.2_CDS or Cre12.g509400.t1.2_CDS or Cre12.g509400.t1.2 or Cre12.g491050.t1.2).
- H+ + 5-Deoxyribose-1-phosphate <-> 5 deoxy D ribulose 1 phosphate in the cytosol_0. 5 deoxyribose 1 phosphate isomerase, encoded by unknown gene.
- 5 deoxy D ribulose 1 phosphate <-> 2 H+ + Acetaldehyde + Glycerone-phosphate in the cytosol_0. 5 deoxyribulose 1 phosphate aldolase, encoded by unknown gene.
- O2 + 4 H+ + Reduced Ferroproteins -> 2 H2O + Oxidized Ferroproteins in the cytosol_0. RXN-6884 (EC 1.-.-.-), encoded by Cre09.g395950.t1.2 or Cre09.g395950.t1.2_CDS.
- Ubiquinol-8 + Oxidized Ferroproteins <-> 2 H+ + Ubiquinone-8 + Reduced Ferroproteins in the cytosol_0. RXN-6883, encoded by Cre09.g395950.t1.2_CDS or Cre09.g395950.t1.2.
- O2 + 4 H+ + Reduced Ferroproteins m0 -> 2 H2O + Oxidized Ferroproteins m0 in the mitochondria_0. RXN-6884 (EC 1.-.-.-), encoded by Cre09.g395950.t1.2 or Cre09.g395950.t1.2_CDS.
- Ubiquinol-8 + Oxidized Ferroproteins m0 <-> 2 H+ + Ubiquinone-8 + Reduced Ferroproteins m0 in the mitochondria_0. RXN-6883, encoded by Cre09.g395950.t1.2 or Cre09.g395950.t1.2_CDS.